YT_bin_6_pep (JianfengLiu1/Biohydrogen_GEMs_iMeta): Redox Metabolism
Organism: an organism or community that the file does not name
4 reactions and 2 genes.
The model file names no subsystems; reactions are grouped by the subsystem or pathway that their identifiers have in BiGG, VMH, KEGG or MetaCyc, so a group may be only a fragment of its pathway.

1. MYCTR
   2 Mycothiol (reduced) + Nicotinamide adenine dinucleotide phosphate <=> H+ + Mycothiol (oxidized - dimer) + Nicotinamide adenine dinucleotide phosphate - reduced  (cytosol)
   Genes: YT_bin_6_GM000059

2. MYCTR2
   Oxidized glutathione + 2 Mycothiol (reduced) => 2 Reduced glutathione + Mycothiol (oxidized - dimer)  (cytosol)
   Genes: YT_bin_6_GM000059

3. CMCBTFL
   Carboxymycobactin T (R=8 carbon, final carbon is carboxyl group) [cytosol] + Iron (Fe3+) [extracellular space] => Iron(III) chelated carboxymycobactin T (R=8 carbon, final carbon is carboxyl group) [cytosol]
   Genes: YT_bin_6_GM000835

4. CMCBTFU
   Iron(III) chelated carboxymycobactin T (R=8 carbon, final carbon is carboxyl group) => Carboxymycobactin T (R=8 carbon, final carbon is carboxyl group) + Iron (Fe3+) + H+  (cytosol)
   Genes: YT_bin_6_GM000835

Genes: YT_bin_6_GM000835, YT_bin_6_GM000059